TCA cycle in an organism or community that the file does not name
Subsystem of SRR9221915.asm1 (Gibbons-Lab/2021_microbiome_course_data), a genome-scale metabolic model of an organism or community that the file does not name. It holds 3 reactions and 6 genes.
The model file names no subsystems; reactions are grouped by the subsystem or pathway that their identifiers have in BiGG, VMH, KEGG or MetaCyc, so a group may be only a fragment of its pathway.

reaction | equation | compartment | EC | gene rule | PMID
OOR3r: 2-oxoglutarate synthase (rev) | 2-Oxoglutarate + CoA + Oxidized ferredoxin => H+ + CO2 + Reduced ferredoxin + Succinyl-CoA | cytosol | 1.2.7.3 | k141_39_115 and k141_39_116 and k141_39_117 | -
PC: Pyruvate carboxylase | ATP + Bicarbonate + Pyruvate => ADP + H+ + Oxaloacetate + Phosphate | cytosol | 6.4.1.1 | k141_62_101 or (k141_14_12 and k141_62_101) | -
PDHcr: Pyruvate dehydrogenase (dihydrolipoamide dehydrogenase) reversible | Dihydrolipoamide + NAD+ => H+ + Lipoamide + NADH | cytosol | 1.8.1.4 | k141_47_54 | -